Retinol metabolism in Chlamydomonas reinhardtii
Subsystem of iCre1355_mixo (FarukEfe/McMasterU-iGEM-2025-Modelling), a genome-scale metabolic model of Chlamydomonas reinhardtii. It holds 16 reactions and 15 genes.

1. beta-carotene 15,15'-monooxygenase (CAROMO), EC 1.13.11.63, 1.14.99.36
   beta-Carotene + O2 → 2 all-trans-Retinal  (chloroplast)
   Genes: Cre02.g073900.t1.1

2. 11-cis-retinol:NAD oxidoreductase (CRETINOLOR1), EC 1.1.1.315
   11-cis-Retinol + NAD+ ⇌ 11-cis-Retinal + NADH + H+  (eyespot)

3. 11-cis-retinol: NADP oxidoreductase (CRETINOLOR2), EC 1.1.1.-
   11-cis-Retinol + NADP+ ⇌ 11-cis-Retinal + NADPH + H+  (eyespot)

4. rhodopsin retinyltransferase (spontaneous) (RHODOPSINRT)
   11-cis-Retinal + 2 H+ → Rhodopsin + H2O  (eyespot)
   Genes: Cre01.g002500.t1.2 or Cre14.g611300.t1.1 or Cre02.g074150.t1.1 or Cre02.g074150.t2.1 or Cre02.g085257.t1.2 or Cre11.g467678.t1.1

5. rhodopsin photoisomerase (spontaneous, light-requiring) (RHODOPSINI)
   Rhodopsin + 1.6 photon (451 to 526 nm, blue/green) → Bathorhodopsin  (eyespot)
   Genes: Cre01.g002500.t1.2 or Cre14.g611300.t1.1 or Cre02.g074150.t1.1 or Cre02.g074150.t2.1 or Cre02.g085257.t1.2 or Cre11.g467678.t1.1

6. bathorhodopsin isomerase (spontaneous) (BATHORHODOPSINI)
   Bathorhodopsin → Lumirhodopsin  (eyespot)
   Genes: Cre01.g002500.t1.2 or Cre14.g611300.t1.1 or Cre02.g074150.t1.1 or Cre02.g074150.t2.1 or Cre02.g085257.t1.2 or Cre11.g467678.t1.1

7. lumirhodopsin isomerase (spontaneous) (LUMIRHODOPSINI)
   Lumirhodopsin → Metarhodopsin  (eyespot)
   Genes: Cre01.g002500.t1.2 or Cre14.g611300.t1.1 or Cre02.g074150.t1.1 or Cre02.g074150.t2.1 or Cre02.g085257.t1.2 or Cre11.g467678.t1.1

8. metarhodopsin hydrolase (spontaneous) (METARHODOPSINH)
   Metarhodopsin + H2O → all-trans-Retinal + 2 H+  (eyespot)
   Genes: Cre01.g002500.t1.2 or Cre14.g611300.t1.1 or Cre02.g074150.t1.1 or Cre02.g074150.t2.1 or Cre02.g085257.t1.2 or Cre11.g467678.t1.1

9. retinol:NAD oxidoreductase (TRETINOLOR1), EC 1.1.1.1, 1.1.1.105
   all-trans-Retinal + NADH + H+ ⇌ all-trans-Retinol + NAD+  (eyespot)

10. retinol: NADP oxidoreductase (TRETINOLOR2), EC 1.1.1.-, 1.1.1.300
   all-trans-Retinal + NADPH + H+ ⇌ all-trans-Retinol + NADP+  (eyespot)

11. acetyl-CoA:retinol O-acyltransferase (RETINOLACACT)
   Acetyl-CoA + all-trans-Retinol → CoA + all-trans-Retinyl acetate  (eyespot)
   Genes: Cre01.g045903.t1.1 or Cre12.g557750.t1.1 or Cre03.g205050.t1.2 or Cre09.g386912.t1.1 or Cre06.g299050.t1.2

12. all-trans-retinyl ester isomerohydrolase (acetate-utilizing) (RETACIH)
   all-trans-Retinyl acetate + H2O → 11-cis-Retinol + Acetate + H+  (eyespot)
   Genes: Cre02.g073900.t1.1

13. palmitoyl-CoA:retinol O-acyltransferase (cis-retinol) (CRETINOLPMTACT), EC 2.3.1.76
   Palmitoyl-CoA (n-C16:0CoA) + 11-cis-Retinol → CoA + 11-cis-Retinyl palmitate  (eyespot)
   Genes: Cre01.g045903.t1.1 or Cre12.g557750.t1.1 or Cre03.g205050.t1.2 or Cre09.g386912.t1.1 or Cre06.g299050.t1.2

14. retinol saturase (RETINOLSAT)
   all-trans-Retinol + NADPH + H+ → all-trans-13,14-Dihydroretinol + NADP+  (eyespot)
   Genes: Cre16.g674950.t1.2 or Cre16.g651923.t1.2 or Cre09.g407200.t1.2

15. palmitoyl-CoA:retinol O-acyltransferase (trans-retinol) (TRETINOLPMTACT), EC 2.3.1.76
   Palmitoyl-CoA (n-C16:0CoA) + all-trans-Retinol → CoA + all-trans-Retinyl palmitate  (eyespot)
   Genes: Cre01.g045903.t1.1 or Cre12.g557750.t1.1 or Cre03.g205050.t1.2 or Cre09.g386912.t1.1 or Cre06.g299050.t1.2

16. all-trans-retinyl ester isomerohydrolase (palmitate-utilizing) (RETPALMIH)
   all-trans-Retinyl palmitate + H2O → 11-cis-Retinol + Hexadecanoate (n-C16:0) + H+  (eyespot)
   Genes: Cre02.g073900.t1.1